One subsystem of Path2Models BMID000000142694, a genome-scale metabolic model of Synechocystis sp. PCC 6803: 2 reactions and 2 genes.
The model assigns no subsystems; reactions are grouped by the KEGG pathway of their KEGG reaction, so a group may be only a fragment of its pathway. Arrows are two-way because the pipeline did not curate directions.

1. Glycocholate amidohydrolase, EC 3.5.1.24
   glycocholate + H2O <-> glycine + cholate  (intracellular)
   Genes: MYO_12040 or MetaCyc_GJOT_205_MONOMER

2. Taurocholate amidohydrolase, EC 3.5.1.24
   H2O + Taurocholate <-> taurine + cholate  (intracellular)
   Genes: MYO_12040

Subsystem: Primary bile acid biosynthesis